Mycoplasmoidaceae_MAG_01_testmultiplegenomes (TheMEMOLab/SalmonMicrobialGenomeAtlas_SMGA): Pyrimidine catabolism
Organism: an organism or community that the file does not name
5 reactions and 2 genes.

reaction | equation | compartment | EC | gene rule | PMID
DCYTD: Deoxycytidine Deaminase | Deoxycytidine + H2O + H+ -> Deoxyuridine + Ammonium | cytosol | 3.5.4.5 | Mycoplasmoidaceae_MAG_01__testmultiplegenomes.RAST.CDS.257 | -
TMDPP: Thymidine Phosphorylase | phosphate + Thymidine <-> 2-Deoxy-D-ribose 1-phosphate + Thymine | cytosol | 2.4.2.2, 2.4.2.4 | Mycoplasmoidaceae_MAG_01__testmultiplegenomes.RAST.CDS.255 | -
CYTD: Cytidine Deaminase | Cytidine + H2O + H+ -> Ammonium + Uridine | cytosol | 3.5.4.5 | Mycoplasmoidaceae_MAG_01__testmultiplegenomes.RAST.CDS.257 | -
PYNP2r: Pyrimidine-Nucleoside Phosphorylase (Uracil) | phosphate + Uridine <-> alpha-D-Ribose 1-phosphate + uracil | cytosol | 2.4.2.2, 2.4.2.3 | Mycoplasmoidaceae_MAG_01__testmultiplegenomes.RAST.CDS.255 | -
PYNP1r: pyrimidine nucleoside phosphorylase cytosine | cytosine + alpha-D-Ribose 1-phosphate <-> Cytidine + phosphate | cytosol | - | Mycoplasmoidaceae_MAG_01__testmultiplegenomes.RAST.CDS.255 | -